A KEGG organism pathway
Organism: Rhizobium lentis (Prokaryotes > Bacteria > Alphaproteobacteria > Rhizobium)
Projected from a reference pathway through KEGG orthologs, so not all of it need apply to this organism.

Reaction sequence 1:
1. ADP => dADP. dADP + Thioredoxin disulfide + H2O <=> Thioredoxin + ADP (R02017, EC 1.17.4.1). Catalysed by ribonucleoside-diphosphate reductase alpha chain: nrdE (J0663_06560), J0663_17725; ribonucleoside-diphosphate reductase beta chain: nrdF (J0663_06555).
2. dADP <=> dATP. ATP + dADP <=> ADP + dATP (R01137, EC 2.7.4.6). Catalysed by nucleoside-diphosphate kinase: ndk (J0663_16295).
3. New starting compound: GDP => dGDP. dGDP + Thioredoxin disulfide + H2O <=> GDP + Thioredoxin (R02019, EC 1.17.4.1). Catalysed by ribonucleoside-diphosphate reductase alpha chain: nrdE, J0663_17725; ribonucleoside-diphosphate reductase beta chain: nrdF.
4. dGDP <=> dGTP. ATP + dGDP <=> ADP + dGTP (R01857, EC 2.7.4.6). Catalysed by nucleoside-diphosphate kinase: ndk.
5. New starting compound: CDP => dCDP. dCDP + Thioredoxin disulfide + H2O <=> Thioredoxin + CDP (R02024, EC 1.17.4.1). Catalysed by ribonucleoside-diphosphate reductase alpha chain: nrdE, J0663_17725; ribonucleoside-diphosphate reductase beta chain: nrdF.
6. dCDP <=> dCTP. ATP + dCDP <=> ADP + dCTP (R02326, EC 2.7.4.6). Catalysed by nucleoside-diphosphate kinase: ndk.
7. New starting compound: UDP <=> dUDP. dUDP + Thioredoxin disulfide + H2O <=> Thioredoxin + UDP (R02018, EC 1.17.4.1). Catalysed by ribonucleoside-diphosphate reductase alpha chain: nrdE, J0663_17725; ribonucleoside-diphosphate reductase beta chain: nrdF.
8. dUDP <=> dUTP. ATP + dUDP <=> ADP + dUTP (R02331, EC 2.7.4.6). Catalysed by nucleoside-diphosphate kinase: ndk.

Reaction sequence 2:
1. UDP <=> dUDP. Reaction R02018 (nrdE, J0663_17725, nrdF), as in step 7 of reaction sequence 1.
2. dUDP <=> dUTP. Reaction R02331 (ndk), as in step 8 of reaction sequence 1.
3. dUTP => dUMP. dUTP + H2O <=> dUMP + Diphosphate (R02100, EC 3.6.1.23). Catalysed by dUTP diphosphatase: dut (J0663_10400).
4. dUMP => dTMP. dUMP + 5,10-Methylenetetrahydrofolate <=> Dihydrofolate + dTMP (R02101, EC 2.1.1.45). Catalysed by thymidylate synthase: J0663_01485.
5. dTMP => dTDP. ATP + dTMP <=> ADP + dTDP (R02094, EC 2.7.4.9). Catalysed by dTMP kinase: J0663_20240.
6. dTDP <=> dTTP. ATP + dTDP <=> ADP + dTTP (R02093, EC 2.7.4.6). Catalysed by nucleoside-diphosphate kinase: ndk.

Reaction sequence 3:
1. IMP => Xanthosine 5'-phosphate. IMP + NAD+ + H2O <=> Xanthosine 5'-phosphate + NADH + H+ (R01130, EC 1.1.1.205). Catalysed by IMP dehydrogenase: guaB (J0663_12665).
2. Xanthosine 5'-phosphate => GMP. ATP + Xanthosine 5'-phosphate + Ammonia <=> AMP + Diphosphate + GMP (R01230, EC 6.3.5.2). Catalysed by GMP synthase (glutamine-hydrolysing): J0663_07515, J0663_09910, guaA (J0663_10240). Alternatively: ATP + Xanthosine 5'-phosphate + L-Glutamine + H2O <=> AMP + Diphosphate + GMP + L-Glutamate (R01231, EC 6.3.5.2). Catalysed by GMP synthase (glutamine-hydrolysing): J0663_07515, J0663_09910, guaA.
3. GMP <=> GDP. ATP + GMP <=> ADP + GDP (R00332, EC 2.7.4.8). Catalysed by guanylate kinase: gmk (J0663_16175).
4. GDP <=> GTP. ATP + GDP <=> ADP + GTP (R00330, EC 2.7.4.6). Catalysed by nucleoside-diphosphate kinase: ndk.

Reaction sequence 4:
1. UMP <=> UDP. ATP + UMP <=> ADP + UDP (R00158, EC 2.7.4.22). Catalysed by uridylate kinase: J0663_18975.
2. UDP <=> UTP. ATP + UDP <=> ADP + UTP (R00156, EC 2.7.4.6). Catalysed by nucleoside-diphosphate kinase: ndk.
3. UTP => CTP. ATP + UTP + Ammonia <=> ADP + Orthophosphate + CTP (R00571, EC 6.3.4.2). Catalysed by CTP synthase: J0663_20370. Alternatively: ATP + UTP + L-Glutamine + H2O <=> ADP + Orthophosphate + CTP + L-Glutamate (R00573, EC 6.3.4.2). Catalysed by CTP synthase: J0663_20370.
4. CTP <=> CDP. ATP + CDP <=> ADP + CTP (R00570, EC 2.7.4.6). Catalysed by nucleoside-diphosphate kinase: ndk.

Reaction sequence 5 (genes listed for only part of it):
1. AMP => IMP. Reaction R00181. No gene is listed for this step.
2. IMP => Inosine. IMP + H2O <=> Inosine + Orthophosphate (R01126, EC 3.1.3.5). Catalysed by 5'/3'-nucleotidase: surE (J0663_18150); 5'-nucleotidase / UDP-sugar diphosphatase: J0663_05670.
3. From the substrate of step 1: AMP => Adenosine. AMP + H2O <=> Adenosine + Orthophosphate (R00183, EC 3.1.3.5). Catalysed by 5'/3'-nucleotidase: surE; 5'-nucleotidase / UDP-sugar diphosphatase: J0663_05670.
4. Adenosine => Inosine. Adenosine + H2O <=> Inosine + Ammonia (R01560, EC 3.5.4.4). Catalysed by adenosine deaminase: J0663_09675; purine-nucleoside/S-methyl-5'-thioadenosine phosphorylase / adenosine deaminase: pgeF (J0663_02615).
5. Inosine <=> Hypoxanthine. Inosine + Orthophosphate <=> Hypoxanthine + alpha-D-Ribose 1-phosphate (R01863, EC 2.4.2.1). Catalysed by purine-nucleoside phosphorylase: J0663_09650; purine-nucleoside/S-methyl-5'-thioadenosine phosphorylase / adenosine deaminase: pgeF.
6. Hypoxanthine => Xanthine. Hypoxanthine + NAD+ + H2O <=> Xanthine + NADH + H+ (R01768, EC 1.17.1.4). Catalysed by xanthine dehydrogenase small subunit: xdhA (J0663_03125); xanthine dehydrogenase large subunit: xdhB (J0663_03130).
7. Xanthine => Urate. Xanthine + NAD+ + H2O <=> Urate + NADH + H+ (R02103, EC 1.17.1.4). Catalysed by xanthine dehydrogenase small subunit: xdhA; xanthine dehydrogenase large subunit: xdhB.

Reaction sequence 6:
1. IMP => N6-(1,2-Dicarboxyethyl)-AMP. GTP + IMP + L-Aspartate <=> GDP + Orthophosphate + N6-(1,2-Dicarboxyethyl)-AMP (R01135, EC 6.3.4.4). Catalysed by adenylosuccinate synthase: J0663_04445.
2. N6-(1,2-Dicarboxyethyl)-AMP => AMP. N6-(1,2-Dicarboxyethyl)-AMP <=> Fumarate + AMP (R01083, EC 4.3.2.2). Catalysed by adenylosuccinate lyase: J0663_20880.
3. AMP <=> ADP. ATP + AMP <=> 2 ADP (R00127, EC 2.7.4.3). Catalysed by adenylate kinase: J0663_17415, J0663_30710.
4. ADP <=> ATP. ATP + NDP <=> ADP + Nucleoside triphosphate (R00331, EC 2.7.4.6). Catalysed by nucleoside-diphosphate kinase: ndk.

Reaction sequence 7:
1. GMP => Guanosine. GMP + H2O <=> Guanosine + Orthophosphate (R01227, EC 3.1.3.5). Catalysed by 5'/3'-nucleotidase: surE; 5'-nucleotidase / UDP-sugar diphosphatase: J0663_05670.
2. Guanosine <=> Guanine. Guanosine + Orthophosphate <=> Guanine + alpha-D-Ribose 1-phosphate (R02147, EC 2.4.2.1). Catalysed by purine-nucleoside phosphorylase: J0663_09650; purine-nucleoside/S-methyl-5'-thioadenosine phosphorylase / adenosine deaminase: pgeF.
3. Guanine => Xanthine. Guanine + H2O <=> Xanthine + Ammonia (R01676, EC 3.5.4.3). Catalysed by guanine deaminase: guaD (J0663_03165).
4. Xanthine => Urate. Reaction R02103 (xdhA, xdhB), as in step 7 of reaction sequence 5.

Further reactions:
* AMP => Adenine. AMP + H2O <=> Adenine + D-Ribose 5-phosphate (R00182, EC 3.2.2.4). Catalysed by AMP nucleosidase: J0663_15545.
* Adenine <=> AMP. AMP + Diphosphate <=> Adenine + 5-Phospho-alpha-D-ribose 1-diphosphate (R00190, EC 2.4.2.7). Catalysed by adenine phosphoribosyltransferase: J0663_02690.
* Adenine => Hypoxanthine. Adenine + H2O <=> Hypoxanthine + Ammonia (R01244, EC 3.5.4.2). Catalysed by adenine deaminase: ade (J0663_02975), J0663_04925.
* Hypoxanthine => IMP. IMP + Diphosphate <=> Hypoxanthine + 5-Phospho-alpha-D-ribose 1-diphosphate (R01132, EC 2.4.2.8). Catalysed by hypoxanthine phosphoribosyltransferase: hpt (J0663_06930).
* dGTP => Deoxyguanosine. dGTP + H2O <=> Deoxyguanosine + Triphosphate (R01856, EC 3.1.5.1). Catalysed by dGTPase: J0663_18100.
* dGMP => Deoxyguanosine. dGMP + H2O <=> Deoxyguanosine + Orthophosphate (R01968, EC 3.1.3.5, 3.1.3.89). Catalysed by 5'/3'-nucleotidase: surE; 5'-nucleotidase: J0663_15940; 5'-nucleotidase / UDP-sugar diphosphatase: J0663_05670.
* Deoxyguanosine <=> Guanine. Deoxyguanosine + Orthophosphate <=> Guanine + 2-Deoxy-D-ribose 1-phosphate (R01969, EC 2.4.2.1). Catalysed by purine-nucleoside phosphorylase: J0663_09650.
* Guanine => GMP. GMP + Diphosphate <=> Guanine + 5-Phospho-alpha-D-ribose 1-diphosphate (R01229, EC 2.4.2.22, 2.4.2.8). Catalysed by hypoxanthine phosphoribosyltransferase: hpt; xanthine phosphoribosyltransferase: gpt (J0663_17730).
* dGMP <=> dGDP. ATP + dGMP <=> ADP + dGDP (R02090, EC 2.7.4.8). Catalysed by guanylate kinase: gmk.
* Cytosine => Uracil. Cytosine + H2O <=> Uracil + Ammonia (R00974, EC 3.5.4.1). Catalysed by cytosine/creatinine deaminase: J0663_19595, J0663_22445.
* Uracil => UMP. UMP + Diphosphate <=> Uracil + 5-Phospho-alpha-D-ribose 1-diphosphate (R00966, EC 2.4.2.9). Catalysed by uracil phosphoribosyltransferase: upp (J0663_09670).
* UMP => Uridine. UMP + H2O <=> Uridine + Orthophosphate (R00963, EC 3.1.3.5). Catalysed by 5'/3'-nucleotidase: surE; 5'-nucleotidase / UDP-sugar diphosphatase: J0663_05670.
* CMP => Cytidine. CMP + H2O <=> Cytidine + Orthophosphate (R00511, EC 3.1.3.5). Catalysed by 5'/3'-nucleotidase: surE; 5'-nucleotidase / UDP-sugar diphosphatase: J0663_05670.
* CMP <=> CDP. ATP + CMP <=> ADP + CDP (R00512, EC 2.7.4.25). Catalysed by CMP/dCMP kinase: J0663_09160.
* Cytidine => Uridine. Cytidine + H2O <=> Uridine + Ammonia (R01878, EC 3.5.4.5). Catalysed by cytidine deaminase: J0663_09645.
* dUMP => dUDP. ATP + dUMP <=> ADP + dUDP (R02098, EC 2.7.4.9). Catalysed by dTMP kinase: J0663_20240.
* dUMP => Deoxyuridine. dUMP + H2O <=> Deoxyuridine + Orthophosphate (R02102, EC 3.1.3.5, 3.1.3.89). Catalysed by 5'/3'-nucleotidase: surE; 5'-nucleotidase: J0663_15940; 5'-nucleotidase / UDP-sugar diphosphatase: J0663_05670.
* Deoxyuridine => dUMP. ATP + Deoxyuridine <=> ADP + dUMP (R02099, EC 2.7.1.21). Catalysed by thymidine kinase: J0663_02930.
* dCMP => Deoxycytidine. dCMP + H2O <=> Deoxycytidine + Orthophosphate (R01664, EC 3.1.3.5, 3.1.3.89). Catalysed by 5'/3'-nucleotidase: surE; 5'-nucleotidase: J0663_15940; 5'-nucleotidase / UDP-sugar diphosphatase: J0663_05670.
* dCMP <=> dCDP. ATP + dCMP <=> ADP + dCDP (R01665, EC 2.7.4.25). Catalysed by CMP/dCMP kinase: J0663_09160.
* Deoxycytidine => Deoxyuridine. Deoxycytidine + H2O <=> Deoxyuridine + Ammonia (R02485, EC 3.5.4.5). Catalysed by cytidine deaminase: J0663_09645.
* dCTP => dUTP. dCTP + H2O <=> dUTP + Ammonia (R02325, EC 3.5.4.13). Catalysed by dCTP deaminase: J0663_11365.
* dTMP => Thymidine. dTMP + H2O <=> Thymidine + Orthophosphate (R01569, EC 3.1.3.5, 3.1.3.89). Catalysed by 5'/3'-nucleotidase: surE; 5'-nucleotidase: J0663_15940; 5'-nucleotidase / UDP-sugar diphosphatase: J0663_05670.
* Thymidine => dTMP. ATP + Thymidine <=> ADP + dTMP (R01567, EC 2.7.1.21). Catalysed by thymidine kinase: J0663_02930.
* Thymidine <=> Thymine. Thymidine + Orthophosphate <=> Thymine + 2-Deoxy-D-ribose 1-phosphate (R01570, EC 2.4.2.4). Catalysed by thymidine phosphorylase: deoA (J0663_09660).
* dTTP => dTMP. dTTP + H2O <=> dTMP + Diphosphate (R11323, EC 3.6.1.9, 3.6.1.-). Catalysed by nucleoside triphosphate diphosphatase: mazG (J0663_19180); nucleoside triphosphate pyrophosphatase: J0663_08670, J0663_11675.
* Adenosine <=> Adenine. Adenosine + Orthophosphate <=> Adenine + alpha-D-Ribose 1-phosphate (R01561, EC 2.4.2.1). Catalysed by purine-nucleoside phosphorylase: J0663_09650; purine-nucleoside/S-methyl-5'-thioadenosine phosphorylase / adenosine deaminase: pgeF.
* Xanthine => Xanthosine 5'-phosphate. Xanthosine 5'-phosphate + Diphosphate <=> Xanthine + 5-Phospho-alpha-D-ribose 1-diphosphate (R02142, EC 2.4.2.22, 2.4.2.8). Catalysed by hypoxanthine phosphoribosyltransferase: hpt; xanthine phosphoribosyltransferase: gpt.
* Xanthosine 5'-phosphate => Xanthosine. Xanthosine 5'-phosphate + H2O <=> Xanthosine + Orthophosphate (R02719, EC 3.1.3.5). Catalysed by 5'/3'-nucleotidase: surE; 5'-nucleotidase / UDP-sugar diphosphatase: J0663_05670.
* Xanthosine <=> Xanthine. Xanthosine + Orthophosphate <=> Xanthine + alpha-D-Ribose 1-phosphate (R02297, EC 2.4.2.1). Catalysed by purine-nucleoside phosphorylase: J0663_09650.
* ATP => AMP. ATP + H2O <=> AMP + Diphosphate (R00087, EC 3.6.1.9). Catalysed by nucleoside triphosphate diphosphatase: mazG.
* GTP => GMP. GTP + H2O <=> GMP + Diphosphate (R00426, EC 3.6.1.9). Catalysed by nucleoside triphosphate diphosphatase: mazG.
* UTP => UMP. UTP + H2O <=> UMP + Diphosphate (R00662, EC 3.6.1.9, 3.6.1.-). Catalysed by nucleoside triphosphate diphosphatase: mazG; nucleoside triphosphate pyrophosphatase: J0663_08670, J0663_11675.
* CTP => CMP. CTP + H2O <=> CMP + Diphosphate (R00515, EC 3.6.1.9, 3.6.1.-). Catalysed by nucleoside triphosphate diphosphatase: mazG; nucleoside triphosphate pyrophosphatase: J0663_08670, J0663_11675.
* XTP => Xanthosine 5'-phosphate. XTP + H2O <=> Xanthosine 5'-phosphate + Diphosphate (R02720, EC 3.6.1.66). Catalysed by XTP/dITP diphosphohydrolase: rdgB (J0663_10580).
* dIDP <=> dITP. ATP + dIDP <=> ADP + dITP (R03530, EC 2.7.4.6). Catalysed by nucleoside-diphosphate kinase: ndk.
* dITP => 2'-Deoxyinosine 5'-phosphate. dITP + H2O <=> 2'-Deoxyinosine 5'-phosphate + Diphosphate (R03531, EC 3.6.1.66). Catalysed by XTP/dITP diphosphohydrolase: rdgB.
* 2'-Deoxyinosine 5'-phosphate => Deoxyinosine. 2'-Deoxyinosine 5'-phosphate + H2O <=> Deoxyinosine + Orthophosphate (R12958, EC 3.1.3.5, 3.1.3.89). Catalysed by 5'/3'-nucleotidase: surE; 5'-nucleotidase: J0663_15940; 5'-nucleotidase / UDP-sugar diphosphatase: J0663_05670.
* Deoxyinosine <=> Hypoxanthine. Deoxyinosine + Orthophosphate <=> Hypoxanthine + 2-Deoxy-D-ribose 1-phosphate (R02748, EC 2.4.2.1). Catalysed by purine-nucleoside phosphorylase: J0663_09650.
* IDP <=> ITP. ATP + IDP <=> ADP + ITP (R00722, EC 2.7.4.6). Catalysed by nucleoside-diphosphate kinase: ndk.
* dAMP <=> dADP. ATP + dAMP <=> ADP + dADP (R01547, EC 2.7.4.3). Catalysed by adenylate kinase: J0663_17415, J0663_30710.
* dAMP => Deoxyadenosine. dAMP + H2O <=> Deoxyadenosine + Orthophosphate (R02088, EC 3.1.3.5, 3.1.3.89). Catalysed by 5'/3'-nucleotidase: surE; 5'-nucleotidase: J0663_15940; 5'-nucleotidase / UDP-sugar diphosphatase: J0663_05670.
* Deoxyadenosine => Deoxyinosine. Deoxyadenosine + H2O <=> Deoxyinosine + Ammonia (R02556, EC 3.5.4.4). Catalysed by adenosine deaminase: J0663_09675.
* Deoxyadenosine <=> Adenine. Deoxyadenosine + Orthophosphate <=> Adenine + 2-Deoxy-D-ribose 1-phosphate (R02557, EC 2.4.2.1). Catalysed by purine-nucleoside phosphorylase: J0663_09650.

The pathway described above: Nucleotide metabolism - Rhizobium lentis
KEGG pathway rln01232
Class: Pathway map

Modules complete in this genome:
* Adenine ribonucleotide biosynthesis, IMP => ADP,ATP (M00049)
* Guanine ribonucleotide biosynthesis, IMP => GDP,GTP (M00050)
* Pyrimidine ribonucleotide biosynthesis, UMP => UDP/UTP,CDP/CTP (M00052)
* Deoxyribonucleotide biosynthesis, ADP/GDP/CDP/UDP => dATP/dGTP/dCTP/dUTP (M00053)
* Pyrimidine deoxyribonucleotide biosynthesis, UDP => dTTP (M00938)
* Guanine ribonucleotide degradation, GMP => Urate (M00959)
* Adenine ribonucleotide degradation, AMP => Urate (M00958)
